# Biosynthesis of various plant secondary metabolites - Salmonella enterica subsp. enterica serovar Heidelberg B182
KEGG pathway shb00999
Organism: Salmonella enterica subsp. enterica serovar Heidelberg B182 (Prokaryotes > Bacteria > Enterobacteria > Salmonella)
Projected from a reference pathway through KEGG orthologs, so not all of it need apply to this organism.
Class: Metabolism > Biosynthesis of other secondary metabolites

[Reactions]
L-Methionine => S-Adenosyl-L-methionine. Orthophosphate + Diphosphate + S-Adenosyl-L-methionine <=> ATP + L-Methionine + H2O (R00177, EC 2.5.1.6). Catalysed by S-adenosylmethionine synthetase: SU5_03589.
cis-beta-D-Glucosyl-2-hydroxycinnamate => cis-2-Hydroxycinnamate. cis-beta-D-Glucosyl-2-hydroxycinnamate + H2O <=> cis-2-Hydroxycinnamate + D-Glucose (R04998, EC 3.2.1.21). Catalysed by beta-glucosidase: SU5_02759.
3-Dehydroshikimate => 3,5-Dehydroshikimate. 3-Dehydroshikimate + NADP+ <=> 3,5-Dehydroshikimate + NADPH + H+ (R12885, EC 1.1.1.25). Catalysed by shikimate dehydrogenase: SU5_03879.
